One subsystem of Model Exported from COBRA Toolbox (emilpaulitz/PCM), a genome-scale metabolic model of an organism or community that the file does not name: 4 reactions and 10 genes.

1. rxn07456, EC 6.3.5.5
   2 Adenosine 5-triphosphate + Ammonia + Bicarbonate → 2 Adenosine 5-diphosphate + Orthophosphate + 2 H+, proton + Carbamoyl phosphate  (chloroplast)
   Genes: LOC103696155 or LOC103706983 or lcl_NC_052395.1_prot_XP_008775915.2_216 or lcl_NC_052402.1_prot_XP_008807006.2_359 or lcl_NC_052402.1_prot_XP_008807012.2_360 or lcl_NC_052402.1_prot_XP_008807031.2_361 or lcl_NC_052402.1_prot_XP_038987168.1_362 or lcl_NC_052402.1_prot_XP_038987169.1_363

2. 2-(Nomega-L-arginino)succinate arginine-lyase (fumarate-forming), EC 4.3.2.1
   N-(L-Arginino)succinate ⇌ L-Arginine + 2 H+, proton + Fumarate  (chloroplast)

3. Carbamoyl-phosphate:L-ornithine carbamoyltransferase, EC 2.1.3.3
   L-Ornithine + Carbamoyl phosphate ⇌ Orthophosphate + L-Citrulline  (chloroplast)
   Genes: LOC103699579

4. L-Citrulline:L-aspartate ligase (AMP-forming), EC 6.3.4.5
   Adenosine 5-triphosphate + Aspartate + L-Citrulline → Diphosphate, Pyrophosphate + Adenosine 5-monophosphate + N-(L-Arginino)succinate  (chloroplast)
   Genes: LOC103702929

Subsystem: MetaCyc:urea cycle